Purine metabolism in Lentilactobacillus parabuchneri
Subsystem of Lactobacillus parabuchneri strain FAM23165 (Tjmoutinho/Lactobacillus), a genome-scale metabolic model of Lentilactobacillus parabuchneri. It holds 49 reactions and 41 genes.
The model file names no subsystems; reactions are grouped by the subsystem or pathway that their identifiers have in BiGG, VMH, KEGG or MetaCyc, so a group may be only a fragment of its pathway.

1. ATP phosphohydrolase (protein-secreting), EC 3.6.1.15, 3.6.1.3, 3.6.1.5
   H2O + ATP → ADP + Phosphate + H+  (cytosol)
   Genes: 152331_._21_._peg_._1606 or 152331_._21_._peg_._1803

2. inosine:phosphate alpha-D-ribosyltransferase, EC 2.4.2.1, 2.4.2.15
   Phosphate + Inosine ⇌ HYXN + Ribose 1-phosphate  (cytosol)
   Genes: 152331_._21_._peg_._1739

3. IMP:diphosphate phospho-D-ribosyltransferase, EC 2.4.2.8
   PRPP + HYXN → PPi + H+ + IMP  (cytosol)
   Genes: 152331_._21_._peg_._1851

4. IMP:L-aspartate ligase (GDP-forming), EC 6.3.4.4
   GTP + L-Aspartate + IMP → Phosphate + GDP + 2 H+ + Adenylosuccinate  (cytosol)
   Genes: 152331_._21_._peg_._441

5. N6-(1,2-dicarboxyethyl)AMP AMP-lyase (fumarate-forming), EC 4.3.2.2
   Adenylosuccinate ⇌ AMP + Fumarate  (cytosol)
   Genes: 152331_._21_._peg_._440 or 152331_._21_._peg_._440

6. 1-(5'-Phosphoribosyl)-5-amino-4-(N-succinocarboxamide)-imidazole AMP-lyase, EC 4.3.2.2
   SAICAR ⇌ H+ + Fumarate + AICAR  (cytosol)
   Genes: 152331_._21_._peg_._440 or 152331_._21_._peg_._440

7. 10-Formyltetrahydrofolate:5'-phosphoribosyl-5-amino-4-imidazolecarboxamide formyltransferase, EC 2.1.2.3
   10-Formyltetrahydrofolate + AICAR ⇌ Tetrahydrofolate + FAICAR  (cytosol)
   Genes: 152331_._21_._peg_._594 and 152331_._21_._peg_._594

8. 10-Formyltetrahydrofolate:5'-phosphoribosylglycinamide formyltransferase, EC 2.1.2.2
   10-Formyltetrahydrofolate + GAR ⇌ H+ + Tetrahydrofolate + N-Formyl-GAR  (cytosol)
   Genes: 152331_._21_._peg_._595 or 152331_._21_._peg_._595

9. 5'-Phosphoribosylformylglycinamide:L-glutamine amido-ligase (ADP-forming), EC 6.3.5.3
   H2O + ATP + L-Glutamine + N-Formyl-GAR → ADP + Phosphate + L-Glutamate + H+ + 5'-Phosphoribosylformylglycinamidine  (cytosol)
   Genes: 152331_._21_._peg_._598 and 152331_._21_._peg_._599

10. 2-(Formamido)-N1-(5-phosphoribosyl)acetamidine cyclo-ligase (ADP-forming), EC 6.3.3.1
   ATP + 5'-Phosphoribosylformylglycinamidine ⇌ ADP + Phosphate + H+ + AIR  (cytosol)
   Genes: 152331_._21_._peg_._596 or 152331_._21_._peg_._596

11. IMP 1,2-hydrolase (decyclizing), EC 2.1.2.3, 3.5.4.10
   H2O + IMP ⇌ FAICAR  (cytosol)
   Genes: 152331_._21_._peg_._594 and 152331_._21_._peg_._594

12. IMP:NAD+ oxidoreductase, EC 1.1.1.205
   H2O + NAD + IMP ⇌ NADH + H+ + XMP  (cytosol)
   Genes: 152331_._21_._peg_._370

13. Inosine ribohydrolase, EC 3.2.2.1, 3.2.2.2, 3.2.2.8
   H2O + Inosine ⇌ D-Ribose + HYXN  (cytosol)
   Genes: 152331_._21_._peg_._464 or 152331_._21_._peg_._871

14. Adenosine ribohydrolase, EC 3.2.2.1, 3.2.2.7, 3.2.2.8
   H2O + Adenosine ⇌ D-Ribose + Adenine  (cytosol)
   Genes: 152331_._21_._peg_._464 or 152331_._21_._peg_._871

15. Xanthosine ribohydrolase, EC 3.2.2.1, 3.2.2.8
   H2O + Xanthosine ⇌ D-Ribose + XAN  (cytosol)
   Genes: 152331_._21_._peg_._464 or 152331_._21_._peg_._871

16. Guanosine ribohydrolase, EC 3.2.2.1, 3.2.2.8
   H2O + Guanosine ⇌ D-Ribose + Guanine  (cytosol)
   Genes: 152331_._21_._peg_._464 or 152331_._21_._peg_._871

17. guanosine:phosphate alpha-D-ribosyltransferase, EC 2.4.2.1, 2.4.2.15
   Phosphate + Guanosine ⇌ Guanine + Ribose 1-phosphate  (cytosol)
   Genes: 152331_._21_._peg_._1739

18. GMP:diphosphate 5-phospho-alpha-D-ribosyltransferase, EC 2.4.2.22, 2.4.2.7, 2.4.2.8
   PRPP + Guanine → PPi + H+ + GMP  (cytosol)
   Genes: 152331_._21_._peg_._1851

19. inosine-5'-phosphate:NADP+ oxidoreductase (aminating), EC 1.6.6.8, 1.7.1.7
   NADPH + 2 H+ + GMP → NADP + NH3 + IMP  (cytosol)
   Genes: 152331_._21_._peg_._442

20. ATP:GMP phosphotransferase, EC 2.7.4.8
   ATP + H+ + GMP ⇌ ADP + GDP  (cytosol)
   Genes: 152331_._21_._peg_._2343 or 152331_._21_._peg_._2343

21. Deoxyguanosine:orthophosphate ribosyltransferase, EC 2.4.2.1, 2.4.2.4
   Phosphate + Deoxyguanosine ⇌ Guanine + deoxyribose-1-phosphate  (cytosol)
   Genes: 152331_._21_._peg_._1739

22. Guanine aminohydrolase, EC 3.5.4.3
   H2O + H+ + Guanine ⇌ NH3 + XAN  (cytosol)
   Genes: 152331_._21_._peg_._1506

23. XMP:pyrophosphate phosphoribosyltransferase, EC 2.4.2.22, 2.4.2.8
   PRPP + XAN → PPi + H+ + XMP  (cytosol)
   Genes: 152331_._21_._peg_._1851 or 152331_._21_._peg_._1723

24. Xanthosine:orthophosphate ribosyltransferase, EC 2.4.2.-, 2.4.2.1
   Phosphate + Xanthosine ⇌ XAN + Ribose 1-phosphate  (cytosol)
   Genes: 152331_._21_._peg_._1739

25. Adenosine:phosphate alpha-D-ribosyltransferase, EC 2.4.2.1
   Phosphate + Adenosine ⇌ Adenine + Ribose 1-phosphate  (cytosol)
   Genes: 152331_._21_._peg_._1739

26. AMP:diphosphate phospho-D-ribosyltransferase, EC 2.4.2.7, 2.4.2.8
   PRPP + Adenine → PPi + AMP + H+  (cytosol)
   Genes: 152331_._21_._peg_._1127 or 152331_._21_._peg_._187

27. Deoxyadenosine:orthophosphate ribosyltransferase, EC 2.4.2.1
   Phosphate + Deoxyadenosine ⇌ Adenine + deoxyribose-1-phosphate  (cytosol)
   Genes: 152331_._21_._peg_._1739

28. Deoxyinosine:orthophosphate ribosyltransferase, EC 2.4.2.1, 2.4.2.4
   Phosphate + Deoxyinosine ⇌ HYXN + deoxyribose-1-phosphate  (cytosol)
   Genes: 152331_._21_._peg_._1739

29. urate-3-ribonucleoside:phosphate D-ribosyltransferase, EC 2.4.2.16
   Phosphate + Urate-3-ribonucleoside ⇌ Urate + Ribose 1-phosphate  (cytosol)
   Genes: 152331_._21_._peg_._1741

30. guanosine-3',5'-bis(diphosphate) 3'-diphosphohydrolase, EC 3.1.7.2
   H2O + Guanosine 3',5'-bis(diphosphate) → PPi + GDP  (cytosol)
   Genes: 152331_._21_._peg_._2482

31. ATP:AMP phosphotransferase, EC 2.7.4.3
   ATP + AMP + H+ ⇌ 2 ADP  (cytosol)
   Genes: 152331_._21_._peg_._1708

32. ATP:deoxyguanosine 5'-phosphotransferase, EC 2.7.1.113
   ATP + Deoxyguanosine ⇌ ADP + H+ + dGMP  (cytosol)
   Genes: ((152331_._21_._peg_._1677 or 152331_._21_._peg_._2083) and (152331_._21_._peg_._1677 or 152331_._21_._peg_._2083)) or (152331_._21_._peg_._1677 or 152331_._21_._peg_._2083)

33. ATP:(d)GMP phosphotransferase, EC 2.7.4.12, 2.7.4.8
   ATP + H+ + dGMP ⇌ ADP + dGDP  (cytosol)
   Genes: 152331_._21_._peg_._2343 or 152331_._21_._peg_._2343

34. 5-phosphoribosylamine:diphosphate phospho-alpha-D-ribosyltransferase (glutamate-amidating), EC 2.4.2.14
   H2O + L-Glutamine + PRPP → PPi + L-Glutamate + H+ + 5-Phosphoribosylamine  (cytosol)
   Genes: 152331_._21_._peg_._597 or 152331_._21_._peg_._1192

35. 5-Phospho-D-ribosylamine:glycine ligase (ADP-forming), EC 6.3.4.13
   ATP + Glycine + 5-Phosphoribosylamine → ADP + Phosphate + H+ + GAR  (cytosol)
   Genes: 152331_._21_._peg_._593

36. 1-(5-Phosphoribosyl)-5-amino-4-carboxyimidazole:L-aspartate ligase (ADP-forming), EC 6.3.2.6
   ATP + L-Aspartate + 5'-Phosphoribosyl-4-carboxy-5-aminoimidazole → ADP + Phosphate + H+ + SAICAR  (cytosol)
   Genes: 152331_._21_._peg_._601 or 152331_._21_._peg_._596

37. ADPribose ribophosphohydrolase, EC 3.6.1.-, 3.6.1.13, 3.6.1.21
   H2O + ADPribose → AMP + 2 H+ + ribose-5-phosphate  (cytosol)
   Genes: 152331_._21_._peg_._261

38. ATP:deoxyadenosine 5'-phosphotransferase, EC 2.7.1.76
   ATP + Deoxyadenosine ⇌ ADP + H+ + dAMP  (cytosol)
   Genes: (152331_._21_._peg_._1677 or 152331_._21_._peg_._2083) and (152331_._21_._peg_._1677 or 152331_._21_._peg_._2083)

39. ATP:dAMP phosphotransferase, EC 2.7.4.11, 2.7.4.3
   ATP + H+ + dAMP ⇌ ADP + dADP  (cytosol)
   Genes: 152331_._21_._peg_._1708

40. 2'-Deoxyadenosine 5'-diphosphate:oxidized-thioredoxin 2'-oxidoreductase, EC 1.17.4.1
   ADP + trdrd → H2O + dADP + trdox  (cytosol)
   Genes: 152331_._21_._peg_._1248 and 152331_._21_._peg_._1965 and 152331_._21_._peg_._1966

41. ATP:GTP 3'-diphosphotransferase, EC 2.7.6.5
   ATP + GTP ⇌ AMP + 2 H+ + Guanosine 5'-triphosphate,3'-diphosphate  (cytosol)
   Genes: 152331_._21_._peg_._2482 or (152331_._21_._peg_._1199 or 152331_._21_._peg_._285)

42. ATP:adenosine 5'-phosphotransferase, EC 2.7.1.20, 2.7.1.74
   ATP + Adenosine ⇌ ADP + AMP + H+  (cytosol)
   Genes: 152331_._21_._peg_._2212

43. 2'-Deoxyguanosine 5'-diphosphate:oxidized-thioredoxin 2'-oxidoreductase, EC 1.17.4.1
   GDP + trdrd → H2O + dGDP + trdox  (cytosol)
   Genes: 152331_._21_._peg_._1248 and 152331_._21_._peg_._1965 and 152331_._21_._peg_._1966

44. ATP:carbamate phosphotransferase, EC 2.7.2.2
   ATP + CO2 + NH3 ⇌ ADP + 2 H+ + Carbamoylphosphate  (cytosol)
   Genes: 152331_._21_._peg_._484 or 152331_._21_._peg_._660

45. 5-Hydroxyisourate amidohydrolase, EC 3.5.2.17
   H2O + 5-Hydroxyisourate → H+ + 5-Hydroxy-2-oxo-4-ureido-2,5-dihydro-1H-imidazole-5-carboxylate  (cytosol)
   Genes: 152331_._21_._peg_._715

46. rxn04457
   5-Hydroxy-2-oxo-4-ureido-2,5-dihydro-1H-imidazole-5-carboxylate → CO2 + (R)-Allantoin  (cytosol)

47. allantoate amidinohydrolase (decarboxylating), EC 3.5.3.9
   H2O + 2 H+ + Allantoate → CO2 + NH3 + Ureidoglycine  (cytosol)
   Genes: 152331_._21_._peg_._1231

48. Ureidoglycine aminohydrolase, EC 3.5.3.-, 3.5.3.26
   H2O + Ureidoglycine ⇌ NH3 + Ureidoglycolate  (cytosol)
   Genes: 152331_._21_._peg_._1231 or 152331_._21_._peg_._661

49. rxn03323, EC 3.5.3.-
   H2O + 2 H+ + 5-Ureido-4-imidazole carboxylate ⇌ CO2 + NH3 + 5-Amino-4-imidazole carboxylate  (cytosol)
   Genes: 152331_._21_._peg_._661

Genes: 152331_._21_._peg_._1851, 152331_._21_._peg_._1606, 152331_._21_._peg_._1803, 152331_._21_._peg_._1739, 152331_._21_._peg_._440, 152331_._21_._peg_._2482, 152331_._21_._peg_._442, 152331_._21_._peg_._1708, 152331_._21_._peg_._1677, 152331_._21_._peg_._2083, 152331_._21_._peg_._464, 152331_._21_._peg_._871, 152331_._21_._peg_._1127, 152331_._21_._peg_._187, 152331_._21_._peg_._597, 152331_._21_._peg_._1192, 152331_._21_._peg_._441, 152331_._21_._peg_._2343, 152331_._21_._peg_._601, 152331_._21_._peg_._596, 152331_._21_._peg_._1723, 152331_._21_._peg_._594, 152331_._21_._peg_._261, 152331_._21_._peg_._1231, 152331_._21_._peg_._661, 152331_._21_._peg_._593, 152331_._21_._peg_._1741, 152331_._21_._peg_._1248, 152331_._21_._peg_._1965, 152331_._21_._peg_._1966, 152331_._21_._peg_._1199, 152331_._21_._peg_._285, 152331_._21_._peg_._370, 152331_._21_._peg_._598, 152331_._21_._peg_._599, 152331_._21_._peg_._2212, 152331_._21_._peg_._484, 152331_._21_._peg_._660, 152331_._21_._peg_._715, 152331_._21_._peg_._1506, 152331_._21_._peg_._595